modelSCE_Insulin (edkerk/pcSecYeastSpecies): Reactions with no subsystem (part 124 of 132)
Organism: Saccharomyces cerevisiae S288C
21258 reactions and 874 genes.

20627. r_YLR367W_subunit_degradation
   169 H2O + 169 ATP + YLR367W_subunit → 169 H+ + 169 phosphate + 6 L-glutamate + 4 L-methionine + 8 L-alanine + 5 L-glutamine + 169 ADP + 5 L-aspartate + 11 L-glycine + 9 L-arginine + 7 L-asparagine + 8 L-serine + L-cysteine + 4 L-histidine + 12 L-isoleucine + 3 L-proline + 5 L-threonine + L-tryptophan + 4 L-tyrosine + 11 L-leucine + 11 L-lysine + 5 L-phenylalanine + 11 L-valine  (cytoplasm)

20628. YLR387C folding into c (YLR387C_folding_c)
   YLR387C_peptide → YLR387C_folding  (cytoplasm)

20629. YLR387C Misfolding (YLR387C_misfold_c)
   YLR387C_folding → YLR387C_misfolding  (cytoplasm)

20630. YLR387C Misfolding (YLR387C_degradation_misfolding_c)
   YLR387C_misfolding → YLR387C_subunit  (cytoplasm)

20631. r_YLR387C_subunit_degradation
   561 H2O + 561 ATP + YLR387C_subunit → 561 H+ + 561 phosphate + 37 L-glutamate + 10 L-methionine + 19 L-alanine + 22 L-glutamine + 561 ADP + 25 L-aspartate + 21 L-glycine + 28 L-arginine + 30 L-asparagine + 35 L-serine + 9 L-cysteine + 11 L-histidine + 26 L-isoleucine + 15 L-proline + 27 L-threonine + L-tryptophan + 17 L-tyrosine + 32 L-leucine + 35 L-lysine + 15 L-phenylalanine + 18 L-valine  (cytoplasm)

20632. YLR388W folding into c (YLR388W_folding_c)
   YLR388W_peptide → YLR388W_folding  (cytoplasm)

20633. YLR388W Misfolding (YLR388W_misfold_c)
   YLR388W_folding → YLR388W_misfolding  (cytoplasm)

20634. YLR388W Misfolding (YLR388W_degradation_misfolding_c)
   YLR388W_misfolding → YLR388W_subunit  (cytoplasm)

20635. r_YLR388W_subunit_degradation
   72 H2O + 72 ATP + YLR388W_subunit → 72 H+ + 72 phosphate + 2 L-glutamate + 2 L-methionine + 2 L-alanine + 2 L-glutamine + 72 ADP + L-aspartate + 5 L-glycine + 8 L-arginine + 4 L-asparagine + 4 L-serine + 4 L-cysteine + 3 L-histidine + 3 L-isoleucine + L-proline + L-threonine + L-tryptophan + 2 L-tyrosine + 2 L-leucine + 4 L-lysine + 4 L-phenylalanine + 2 L-valine  (cytoplasm)

20636. YLR397C folding into c (YLR397C_folding_c)
   YLR397C_peptide → YLR397C_folding  (cytoplasm)

20637. YLR397C Misfolding (YLR397C_misfold_c)
   YLR397C_folding → YLR397C_misfolding  (cytoplasm)

20638. YLR397C Misfolding (YLR397C_degradation_misfolding_c)
   YLR397C_misfolding → YLR397C_subunit  (cytoplasm)

20639. r_YLR397C_subunit_degradation
   1014 H2O + 1014 ATP + YLR397C_subunit → 1014 H+ + 1014 phosphate + 57 L-glutamate + 19 L-methionine + 66 L-alanine + 15 L-glutamine + 1014 ADP + 49 L-aspartate + 57 L-glycine + 38 L-arginine + 28 L-asparagine + 69 L-serine + 7 L-cysteine + 14 L-histidine + 57 L-isoleucine + 42 L-proline + 41 L-threonine + L-tryptophan + 18 L-tyrosine + 73 L-leucine + 51 L-lysine + 27 L-phenylalanine + 52 L-valine  (cytoplasm)

20640. YLR406C folding into c (YLR406C_folding_c)
   YLR406C_peptide → YLR406C_folding  (cytoplasm)

20641. YLR406C Misfolding (YLR406C_misfold_c)
   YLR406C_folding → YLR406C_misfolding  (cytoplasm)

20642. YLR406C Misfolding (YLR406C_degradation_misfolding_c)
   YLR406C_misfolding → YLR406C_subunit  (cytoplasm)

20643. r_YLR406C_subunit_degradation
   146 H2O + 146 ATP + YLR406C_subunit → 146 H+ + 146 phosphate + 11 L-glutamate + 3 L-methionine + 10 L-alanine + 2 L-glutamine + 146 ADP + 4 L-aspartate + 6 L-glycine + 11 L-arginine + 4 L-asparagine + 4 L-serine + 3 L-histidine + 4 L-isoleucine + 4 L-proline + 4 L-threonine + L-tryptophan + 3 L-tyrosine + 11 L-leucine + 13 L-lysine + 3 L-phenylalanine + 13 L-valine  (cytoplasm)

20644. YLR421C folding into c (YLR421C_folding_c)
   YLR421C_peptide → YLR421C_folding  (cytoplasm)

20645. YLR421C Misfolding (YLR421C_misfold_c)
   YLR421C_folding → YLR421C_misfolding  (cytoplasm)

20646. YLR421C Misfolding (YLR421C_degradation_misfolding_c)
   YLR421C_misfolding → YLR421C_subunit  (cytoplasm)

20647. r_YLR421C_subunit_degradation
   202 H2O + 202 ATP + YLR421C_subunit → 202 H+ + 202 phosphate + 21 L-glutamate + 6 L-methionine + 4 L-alanine + 5 L-glutamine + 202 ADP + 9 L-aspartate + 8 L-glycine + 6 L-arginine + 10 L-asparagine + 17 L-serine + 2 L-cysteine + 11 L-isoleucine + 9 L-proline + 4 L-threonine + 4 L-tryptophan + 3 L-tyrosine + 11 L-leucine + 11 L-lysine + 7 L-phenylalanine + 9 L-valine  (cytoplasm)

20648. YLR441C folding into c (YLR441C_folding_c)
   YLR441C_peptide → YLR441C_folding  (cytoplasm)

20649. YLR441C Misfolding (YLR441C_misfold_c)
   YLR441C_folding → YLR441C_misfolding  (cytoplasm)

20650. YLR441C Misfolding (YLR441C_degradation_misfolding_c)
   YLR441C_misfolding → YLR441C_subunit  (cytoplasm)

20651. r_YLR441C_subunit_degradation
   331 H2O + 331 ATP + YLR441C_subunit → 331 H+ + 331 phosphate + 16 L-glutamate + 5 L-methionine + 15 L-alanine + 11 L-glutamine + 331 ADP + 13 L-aspartate + 16 L-glycine + 15 L-arginine + 11 L-asparagine + 16 L-serine + L-cysteine + 6 L-histidine + 14 L-isoleucine + 5 L-proline + 17 L-threonine + 2 L-tryptophan + 2 L-tyrosine + 22 L-leucine + 34 L-lysine + 11 L-phenylalanine + 24 L-valine  (cytoplasm)

20652. YLR448W folding into c (YLR448W_folding_c)
   YLR448W_peptide → YLR448W_folding  (cytoplasm)

20653. YLR448W Misfolding (YLR448W_misfold_c)
   YLR448W_folding → YLR448W_misfolding  (cytoplasm)

20654. YLR448W Misfolding (YLR448W_degradation_misfolding_c)
   YLR448W_misfolding → YLR448W_subunit  (cytoplasm)

20655. r_YLR448W_subunit_degradation
   228 H2O + 228 ATP + YLR448W_subunit → 228 H+ + 228 phosphate + 13 L-glutamate + 2 L-methionine + 14 L-alanine + 7 L-glutamine + 228 ADP + 5 L-aspartate + 7 L-glycine + 10 L-arginine + 7 L-asparagine + 7 L-serine + 2 L-histidine + 4 L-isoleucine + 10 L-proline + 11 L-threonine + L-tryptophan + 5 L-tyrosine + 20 L-leucine + 26 L-lysine + 7 L-phenylalanine + 19 L-valine  (cytoplasm)

20656. YML024W folding into c (YML024W_folding_c)
   YML024W_peptide → YML024W_folding  (cytoplasm)

20657. YML024W Misfolding (YML024W_misfold_c)
   YML024W_folding → YML024W_misfolding  (cytoplasm)

20658. YML024W Misfolding (YML024W_degradation_misfolding_c)
   YML024W_misfolding → YML024W_subunit  (cytoplasm)

20659. r_YML024W_subunit_degradation
   176 H2O + 176 ATP + YML024W_subunit → 176 H+ + 176 phosphate + 7 L-glutamate + 3 L-methionine + 6 L-alanine + 7 L-glutamine + 176 ADP + 7 L-aspartate + 6 L-glycine + 17 L-arginine + 6 L-asparagine + 10 L-serine + L-cysteine + L-histidine + 7 L-isoleucine + 4 L-proline + 8 L-threonine + 5 L-tyrosine + 15 L-leucine + 14 L-lysine + 2 L-phenylalanine + 11 L-valine  (cytoplasm)

20660. YML026C folding into c (YML026C_folding_c)
   YML026C_peptide → YML026C_folding  (cytoplasm)

20661. YML026C Misfolding (YML026C_misfold_c)
   YML026C_folding → YML026C_misfolding  (cytoplasm)

20662. YML026C Misfolding (YML026C_degradation_misfolding_c)
   YML026C_misfolding → YML026C_subunit  (cytoplasm)

20663. r_YML026C_subunit_degradation
   189 H2O + 189 ATP + YML026C_subunit → 189 H+ + 189 phosphate + 7 L-glutamate + 3 L-methionine + 7 L-alanine + 8 L-glutamine + 189 ADP + 8 L-aspartate + 10 L-glycine + 16 L-arginine + 9 L-asparagine + 4 L-serine + L-cysteine + 7 L-histidine + 10 L-isoleucine + 2 L-proline + 10 L-threonine + 2 L-tryptophan + 4 L-tyrosine + 15 L-leucine + 11 L-lysine + 3 L-phenylalanine + 10 L-valine  (cytoplasm)

20664. YML063W folding into c (YML063W_folding_c)
   YML063W_peptide → YML063W_folding  (cytoplasm)

20665. YML063W Misfolding (YML063W_misfold_c)
   YML063W_folding → YML063W_misfolding  (cytoplasm)

20666. YML063W Misfolding (YML063W_degradation_misfolding_c)
   YML063W_misfolding → YML063W_subunit  (cytoplasm)

20667. r_YML063W_subunit_degradation
   331 H2O + 331 ATP + YML063W_subunit → 331 H+ + 331 phosphate + 16 L-glutamate + 5 L-methionine + 15 L-alanine + 10 L-glutamine + 331 ADP + 13 L-aspartate + 15 L-glycine + 16 L-arginine + 13 L-asparagine + 16 L-serine + L-cysteine + 6 L-histidine + 13 L-isoleucine + 5 L-proline + 16 L-threonine + 2 L-tryptophan + 2 L-tyrosine + 23 L-leucine + 33 L-lysine + 11 L-phenylalanine + 25 L-valine  (cytoplasm)

20668. YML073C folding into c (YML073C_folding_c)
   YML073C_peptide → YML073C_folding  (cytoplasm)

20669. YML073C Misfolding (YML073C_misfold_c)
   YML073C_folding → YML073C_misfolding  (cytoplasm)

20670. YML073C Misfolding (YML073C_degradation_misfolding_c)
   YML073C_misfolding → YML073C_subunit  (cytoplasm)

20671. r_YML073C_subunit_degradation
   228 H2O + 228 ATP + YML073C_subunit → 228 H+ + 228 phosphate + 13 L-glutamate + 3 L-methionine + 16 L-alanine + 6 L-glutamine + 228 ADP + 5 L-aspartate + 7 L-glycine + 10 L-arginine + 8 L-asparagine + 9 L-serine + 2 L-histidine + 6 L-isoleucine + 9 L-proline + 7 L-threonine + L-tryptophan + 5 L-tyrosine + 19 L-leucine + 27 L-lysine + 7 L-phenylalanine + 17 L-valine  (cytoplasm)

20672. YML092C folding into c (YML092C_folding_c)
   YML092C_peptide → YML092C_folding  (cytoplasm)

20673. YML092C Misfolding (YML092C_misfold_c)
   YML092C_folding → YML092C_misfolding  (cytoplasm)

20674. YML092C Misfolding (YML092C_degradation_misfolding_c)
   YML092C_misfolding → YML092C_subunit  (cytoplasm)

20675. r_YML092C_subunit_degradation
   325 H2O + 325 ATP + YML092C_subunit → 325 H+ + 325 phosphate + 17 L-glutamate + 5 L-methionine + 18 L-alanine + 6 L-glutamine + 325 ADP + 14 L-aspartate + 23 L-glycine + 9 L-arginine + 6 L-asparagine + 23 L-serine + 3 L-histidine + 15 L-isoleucine + 12 L-proline + 19 L-threonine + 2 L-tryptophan + 10 L-tyrosine + 26 L-leucine + 18 L-lysine + 9 L-phenylalanine + 16 L-valine  (cytoplasm)

20676. YMR116C folding into c (YMR116C_folding_c)
   YMR116C_peptide → YMR116C_folding  (cytoplasm)

20677. YMR116C Misfolding (YMR116C_misfold_c)
   YMR116C_folding → YMR116C_misfolding  (cytoplasm)

20678. YMR116C Misfolding (YMR116C_degradation_misfolding_c)
   YMR116C_misfolding → YMR116C_subunit  (cytoplasm)

20679. r_YMR116C_subunit_degradation
   414 H2O + 414 ATP + YMR116C_subunit → 414 H+ + 414 phosphate + 9 L-glutamate + 8 L-methionine + 35 L-alanine + 12 L-glutamine + 414 ADP + 25 L-aspartate + 22 L-glycine + 10 L-arginine + 15 L-asparagine + 28 L-serine + 2 L-cysteine + 7 L-histidine + 16 L-isoleucine + 8 L-proline + 23 L-threonine + 11 L-tryptophan + 7 L-tyrosine + 29 L-leucine + 19 L-lysine + 10 L-phenylalanine + 24 L-valine  (cytoplasm)

20680. YMR121C folding into c (YMR121C_folding_c)
   YMR121C_peptide → YMR121C_folding  (cytoplasm)

20681. YMR121C Misfolding (YMR121C_misfold_c)
   YMR121C_folding → YMR121C_misfolding  (cytoplasm)

20682. YMR121C Misfolding (YMR121C_degradation_misfolding_c)
   YMR121C_misfolding → YMR121C_subunit  (cytoplasm)

20683. r_YMR121C_subunit_degradation
   265 H2O + 265 ATP + YMR121C_subunit → 265 H+ + 265 phosphate + 9 L-glutamate + 2 L-methionine + 15 L-alanine + 9 L-glutamine + 265 ADP + 5 L-aspartate + 13 L-glycine + 33 L-arginine + 13 L-asparagine + 6 L-serine + L-cysteine + 5 L-histidine + 6 L-isoleucine + 7 L-proline + 10 L-threonine + 5 L-tryptophan + 12 L-tyrosine + 13 L-leucine + 22 L-lysine + 4 L-phenylalanine + 15 L-valine  (cytoplasm)

20684. YMR142C folding into c (YMR142C_folding_c)
   YMR142C_peptide → YMR142C_folding  (cytoplasm)

20685. YMR142C Misfolding (YMR142C_misfold_c)
   YMR142C_folding → YMR142C_misfolding  (cytoplasm)

20686. YMR142C Misfolding (YMR142C_degradation_misfolding_c)
   YMR142C_misfolding → YMR142C_subunit  (cytoplasm)

20687. r_YMR142C_subunit_degradation
   258 H2O + 258 ATP + YMR142C_subunit → 258 H+ + 258 phosphate + 14 L-glutamate + 2 L-methionine + 33 L-alanine + 9 L-glutamine + 258 ADP + 7 L-aspartate + 8 L-glycine + 26 L-arginine + 8 L-asparagine + 6 L-serine + 4 L-histidine + 10 L-isoleucine + 9 L-proline + 7 L-threonine + L-tryptophan + 3 L-tyrosine + 11 L-leucine + 20 L-lysine + 8 L-phenylalanine + 14 L-valine  (cytoplasm)

20688. YMR143W folding into c (YMR143W_folding_c)
   YMR143W_peptide → YMR143W_folding  (cytoplasm)

20689. YMR143W Misfolding (YMR143W_misfold_c)
   YMR143W_folding → YMR143W_misfolding  (cytoplasm)

20690. YMR143W Misfolding (YMR143W_degradation_misfolding_c)
   YMR143W_misfolding → YMR143W_subunit  (cytoplasm)

20691. r_YMR143W_subunit_degradation
   185 H2O + 185 ATP + YMR143W_subunit → 185 H+ + 185 phosphate + 6 L-glutamate + 2 L-methionine + 12 L-alanine + 6 L-glutamine + 185 ADP + 5 L-aspartate + 12 L-glycine + 10 L-arginine + 3 L-asparagine + 11 L-serine + 3 L-histidine + 8 L-isoleucine + 6 L-proline + 6 L-threonine + 6 L-tyrosine + 11 L-leucine + 17 L-lysine + 6 L-phenylalanine + 14 L-valine  (cytoplasm)

20692. YMR194W folding into c (YMR194W_folding_c)
   YMR194W_peptide → YMR194W_folding  (cytoplasm)

20693. YMR194W Misfolding (YMR194W_misfold_c)
   YMR194W_folding → YMR194W_misfolding  (cytoplasm)

20694. YMR194W Misfolding (YMR194W_degradation_misfolding_c)
   YMR194W_misfolding → YMR194W_subunit  (cytoplasm)

20695. r_YMR194W_subunit_degradation
   130 H2O + 130 ATP + YMR194W_subunit → 130 H+ + 130 phosphate + 5 L-glutamate + 4 L-methionine + 11 L-alanine + 130 ADP + L-aspartate + 7 L-glycine + 12 L-arginine + 5 L-asparagine + 8 L-serine + L-histidine + 8 L-isoleucine + 3 L-proline + 6 L-threonine + 2 L-tyrosine + 6 L-leucine + 14 L-lysine + 2 L-phenylalanine + 6 L-valine  (cytoplasm)

20696. YMR230W folding into c (YMR230W_folding_c)
   YMR230W_peptide → YMR230W_folding  (cytoplasm)

20697. YMR230W Misfolding (YMR230W_misfold_c)
   YMR230W_folding → YMR230W_misfolding  (cytoplasm)

20698. YMR230W Misfolding (YMR230W_degradation_misfolding_c)
   YMR230W_misfolding → YMR230W_subunit  (cytoplasm)

20699. r_YMR230W_subunit_degradation
   136 H2O + 136 ATP + YMR230W_subunit → 136 H+ + 136 phosphate + 10 L-glutamate + 3 L-methionine + 3 L-alanine + 10 L-glutamine + 136 ADP + 2 L-aspartate + 4 L-glycine + 6 L-arginine + 5 L-asparagine + 4 L-serine + 3 L-histidine + 5 L-isoleucine + 5 L-proline + 6 L-threonine + L-tryptophan + 11 L-tyrosine + 9 L-leucine + 9 L-lysine + 3 L-phenylalanine + 7 L-valine  (cytoplasm)

20700. YMR242C folding into c (YMR242C_folding_c)
   YMR242C_peptide → YMR242C_folding  (cytoplasm)

20701. YMR242C Misfolding (YMR242C_misfold_c)
   YMR242C_folding → YMR242C_misfolding  (cytoplasm)

20702. YMR242C Misfolding (YMR242C_degradation_misfolding_c)
   YMR242C_misfolding → YMR242C_subunit  (cytoplasm)

20703. r_YMR242C_subunit_degradation
   223 H2O + 223 ATP + YMR242C_subunit → 223 H+ + 223 phosphate + 10 L-glutamate + 5 L-methionine + 12 L-alanine + 7 L-glutamine + 223 ADP + 5 L-aspartate + 4 L-glycine + 16 L-arginine + 5 L-asparagine + 12 L-serine + 7 L-histidine + 10 L-isoleucine + 7 L-proline + 9 L-threonine + 2 L-tryptophan + 9 L-tyrosine + 9 L-leucine + 19 L-lysine + 10 L-phenylalanine + 15 L-valine  (cytoplasm)

20704. YMR285C folding into c (YMR285C_folding_c)
   YMR285C_peptide → YMR285C_folding  (cytoplasm)

20705. YMR285C Misfolding (YMR285C_misfold_c)
   YMR285C_folding → YMR285C_misfolding  (cytoplasm)

20706. YMR285C Misfolding (YMR285C_degradation_misfolding_c)
   YMR285C_misfolding → YMR285C_subunit  (cytoplasm)

20707. r_YMR285C_subunit_degradation
   669 H2O + 669 ATP + YMR285C_subunit → 669 H+ + 669 phosphate + 39 L-glutamate + 15 L-methionine + 23 L-alanine + 21 L-glutamine + 669 ADP + 35 L-aspartate + 30 L-glycine + 26 L-arginine + 26 L-asparagine + 33 L-serine + 10 L-cysteine + 19 L-histidine + 18 L-isoleucine + 24 L-proline + 21 L-threonine + 8 L-tryptophan + 19 L-tyrosine + 42 L-leucine + 50 L-lysine + 24 L-phenylalanine + 33 L-valine  (cytoplasm)

20708. YMR314W folding into c (YMR314W_folding_c)
   YMR314W_peptide → YMR314W_folding  (cytoplasm)

20709. YMR314W Misfolding (YMR314W_misfold_c)
   YMR314W_folding → YMR314W_misfolding  (cytoplasm)

20710. YMR314W Misfolding (YMR314W_degradation_misfolding_c)
   YMR314W_misfolding → YMR314W_subunit  (cytoplasm)

20711. r_YMR314W_subunit_degradation
   304 H2O + 304 ATP + YMR314W_subunit → 304 H+ + 304 phosphate + 12 L-glutamate + 3 L-methionine + 20 L-alanine + 10 L-glutamine + 304 ADP + 14 L-aspartate + 21 L-glycine + 12 L-arginine + 11 L-asparagine + 17 L-serine + 3 L-cysteine + 4 L-histidine + 14 L-isoleucine + 6 L-proline + 14 L-threonine + 12 L-tyrosine + 26 L-leucine + 14 L-lysine + 7 L-phenylalanine + 15 L-valine  (cytoplasm)

20712. YNL067W folding into c (YNL067W_folding_c)
   YNL067W_peptide → YNL067W_folding  (cytoplasm)

20713. YNL067W Misfolding (YNL067W_misfold_c)
   YNL067W_folding → YNL067W_misfolding  (cytoplasm)

20714. YNL067W Misfolding (YNL067W_degradation_misfolding_c)
   YNL067W_misfolding → YNL067W_subunit  (cytoplasm)

20715. r_YNL067W_subunit_degradation
   248 H2O + 248 ATP + YNL067W_subunit → 248 H+ + 248 phosphate + 9 L-glutamate + 5 L-methionine + 7 L-alanine + 7 L-glutamine + 248 ADP + 12 L-aspartate + 12 L-glycine + 11 L-arginine + 13 L-asparagine + 8 L-serine + L-cysteine + 5 L-histidine + 18 L-isoleucine + 4 L-proline + 11 L-threonine + 6 L-tyrosine + 9 L-leucine + 20 L-lysine + 7 L-phenylalanine + 27 L-valine  (cytoplasm)

20716. YNL069C folding into c (YNL069C_folding_c)
   YNL069C_peptide → YNL069C_folding  (cytoplasm)

20717. YNL069C Misfolding (YNL069C_misfold_c)
   YNL069C_folding → YNL069C_misfolding  (cytoplasm)

20718. YNL069C Misfolding (YNL069C_degradation_misfolding_c)
   YNL069C_misfolding → YNL069C_subunit  (cytoplasm)

20719. r_YNL069C_subunit_degradation
   257 H2O + 257 ATP + YNL069C_subunit → 257 H+ + 257 phosphate + 8 L-glutamate + 3 L-methionine + 23 L-alanine + 5 L-glutamine + 257 ADP + 7 L-aspartate + 11 L-glycine + 17 L-arginine + 4 L-asparagine + 14 L-serine + 4 L-histidine + 8 L-isoleucine + 8 L-proline + 8 L-threonine + L-tryptophan + 8 L-tyrosine + 17 L-leucine + 26 L-lysine + 9 L-phenylalanine + 18 L-valine  (cytoplasm)

20720. YNL096C folding into c (YNL096C_folding_c)
   YNL096C_peptide → YNL096C_folding  (cytoplasm)

20721. YNL096C Misfolding (YNL096C_misfold_c)
   YNL096C_folding → YNL096C_misfolding  (cytoplasm)

20722. YNL096C Misfolding (YNL096C_degradation_misfolding_c)
   YNL096C_misfolding → YNL096C_subunit  (cytoplasm)

20723. r_YNL096C_subunit_degradation
   247 H2O + 247 ATP + YNL096C_subunit → 247 H+ + 247 phosphate + 12 L-glutamate + 3 L-methionine + 9 L-alanine + 13 L-glutamine + 247 ADP + 9 L-aspartate + 6 L-glycine + 13 L-arginine + 3 L-asparagine + 16 L-serine + 3 L-histidine + 12 L-isoleucine + 11 L-proline + 10 L-threonine + 4 L-tyrosine + 21 L-leucine + 20 L-lysine + 7 L-phenylalanine + 19 L-valine  (cytoplasm)

20724. YNL110C folding into c (YNL110C_folding_c)
   YNL110C_peptide → YNL110C_folding  (cytoplasm)

20725. YNL110C Misfolding (YNL110C_misfold_c)
   YNL110C_folding → YNL110C_misfolding  (cytoplasm)

20726. YNL110C Misfolding (YNL110C_degradation_misfolding_c)
   YNL110C_misfolding → YNL110C_subunit  (cytoplasm)

20727. r_YNL110C_subunit_degradation
   286 H2O + 286 ATP + YNL110C_subunit → 286 H+ + 286 phosphate + 28 L-glutamate + 6 L-methionine + 10 L-alanine + 9 L-glutamine + 286 ADP + 10 L-aspartate + 11 L-glycine + 8 L-arginine + 8 L-asparagine + 17 L-serine + 6 L-histidine + 10 L-isoleucine + 6 L-proline + 11 L-threonine + L-tryptophan + 7 L-tyrosine + 19 L-leucine + 38 L-lysine + 6 L-phenylalanine + 10 L-valine  (cytoplasm)

20728. YNL112W folding into c (YNL112W_folding_c)
   YNL112W_peptide → YNL112W_folding  (cytoplasm)

20729. YNL112W Misfolding (YNL112W_misfold_c)
   YNL112W_folding → YNL112W_misfolding  (cytoplasm)

20730. YNL112W Misfolding (YNL112W_degradation_misfolding_c)
   YNL112W_misfolding → YNL112W_subunit  (cytoplasm)

20731. r_YNL112W_subunit_degradation
   709 H2O + 709 ATP + YNL112W_subunit → 709 H+ + 709 phosphate + 31 L-glutamate + 13 L-methionine + 28 L-alanine + 26 L-glutamine + 709 ADP + 37 L-aspartate + 68 L-glycine + 48 L-arginine + 29 L-asparagine + 29 L-serine + 5 L-cysteine + 8 L-histidine + 36 L-isoleucine + 27 L-proline + 27 L-threonine + 7 L-tryptophan + 25 L-tyrosine + 34 L-leucine + 27 L-lysine + 15 L-phenylalanine + 27 L-valine  (cytoplasm)

20732. YNL162W folding into c (YNL162W_folding_c)
   YNL162W_peptide → YNL162W_folding  (cytoplasm)

20733. YNL162W Misfolding (YNL162W_misfold_c)
   YNL162W_folding → YNL162W_misfolding  (cytoplasm)

20734. YNL162W Misfolding (YNL162W_degradation_misfolding_c)
   YNL162W_misfolding → YNL162W_subunit  (cytoplasm)

20735. r_YNL162W_subunit_degradation
   137 H2O + 137 ATP + YNL162W_subunit → 137 H+ + 137 phosphate + 3 L-glutamate + 2 L-methionine + 6 L-alanine + 9 L-glutamine + 137 ADP + L-aspartate + 9 L-glycine + 8 L-arginine + L-asparagine + 2 L-serine + 5 L-cysteine + 4 L-histidine + 2 L-proline + 10 L-threonine + 3 L-tyrosine + 7 L-leucine + 23 L-lysine + 5 L-phenylalanine + 7 L-valine  (cytoplasm)

20736. YNL163C folding into c (YNL163C_folding_c)
   YNL163C_peptide → YNL163C_folding  (cytoplasm)

20737. YNL163C Misfolding (YNL163C_misfold_c)
   YNL163C_folding → YNL163C_misfolding  (cytoplasm)

20738. YNL163C Misfolding (YNL163C_degradation_misfolding_c)
   YNL163C_misfolding → YNL163C_subunit  (cytoplasm)

20739. r_YNL163C_subunit_degradation
   1443 H2O + 1443 ATP + YNL163C_subunit → 1443 H+ + 1443 phosphate + 102 L-glutamate + 25 L-methionine + 61 L-alanine + 42 L-glutamine + 1443 ADP + 71 L-aspartate + 61 L-glycine + 54 L-arginine + 48 L-asparagine + 92 L-serine + 17 L-cysteine + 21 L-histidine + 76 L-isoleucine + 51 L-proline + 52 L-threonine + 9 L-tryptophan + 22 L-tyrosine + 115 L-leucine + 71 L-lysine + 42 L-phenylalanine + 79 L-valine  (cytoplasm)

20740. YNL178W folding into c (YNL178W_folding_c)
   YNL178W_peptide → YNL178W_folding  (cytoplasm)

20741. YNL178W Misfolding (YNL178W_misfold_c)
   YNL178W_folding → YNL178W_misfolding  (cytoplasm)

20742. YNL178W Misfolding (YNL178W_degradation_misfolding_c)
   YNL178W_misfolding → YNL178W_subunit  (cytoplasm)

20743. r_YNL178W_subunit_degradation
   312 H2O + 312 ATP + YNL178W_subunit → 312 H+ + 312 phosphate + 22 L-glutamate + 7 L-methionine + 28 L-alanine + 7 L-glutamine + 312 ADP + 9 L-aspartate + 17 L-glycine + 20 L-arginine + 5 L-asparagine + 9 L-serine + L-cysteine + 2 L-histidine + 13 L-isoleucine + 11 L-proline + 13 L-threonine + 7 L-tyrosine + 19 L-leucine + 18 L-lysine + 8 L-phenylalanine + 25 L-valine  (cytoplasm)

20744. YNL224C folding into c (YNL224C_folding_c)
   YNL224C_peptide → YNL224C_folding  (cytoplasm)

20745. YNL224C Misfolding (YNL224C_misfold_c)
   YNL224C_folding → YNL224C_misfolding  (cytoplasm)

20746. YNL224C Misfolding (YNL224C_degradation_misfolding_c)
   YNL224C_misfolding → YNL224C_subunit  (cytoplasm)

20747. r_YNL224C_subunit_degradation
   997 H2O + 997 ATP + YNL224C_subunit → 997 H+ + 997 phosphate + 72 L-glutamate + 16 L-methionine + 34 L-alanine + 20 L-glutamine + 997 ADP + 63 L-aspartate + 51 L-glycine + 44 L-arginine + 50 L-asparagine + 71 L-serine + 3 L-cysteine + 19 L-histidine + 49 L-isoleucine + 36 L-proline + 33 L-threonine + 4 L-tryptophan + 24 L-tyrosine + 50 L-leucine + 68 L-lysine + 29 L-phenylalanine + 32 L-valine  (cytoplasm)

20748. YNL301C folding into c (YNL301C_folding_c)
   YNL301C_peptide → YNL301C_folding  (cytoplasm)

20749. YNL301C Misfolding (YNL301C_misfold_c)
   YNL301C_folding → YNL301C_misfolding  (cytoplasm)

20750. YNL301C Misfolding (YNL301C_degradation_misfolding_c)
   YNL301C_misfolding → YNL301C_subunit  (cytoplasm)

20751. r_YNL301C_subunit_degradation
   241 H2O + 241 ATP + YNL301C_subunit → 241 H+ + 241 phosphate + 5 L-glutamate + 3 L-methionine + 20 L-alanine + 4 L-glutamine + 241 ADP + 6 L-aspartate + 15 L-glycine + 22 L-arginine + 6 L-asparagine + 9 L-serine + L-cysteine + 5 L-histidine + 8 L-isoleucine + 9 L-proline + 13 L-threonine + 2 L-tyrosine + 15 L-leucine + 19 L-lysine + 9 L-phenylalanine + 16 L-valine  (cytoplasm)

20752. YNL302C folding into c (YNL302C_folding_c)
   YNL302C_peptide → YNL302C_folding  (cytoplasm)

20753. YNL302C Misfolding (YNL302C_misfold_c)
   YNL302C_folding → YNL302C_misfolding  (cytoplasm)

20754. YNL302C Misfolding (YNL302C_degradation_misfolding_c)
   YNL302C_misfolding → YNL302C_subunit  (cytoplasm)

20755. r_YNL302C_subunit_degradation
   187 H2O + 187 ATP + YNL302C_subunit → 187 H+ + 187 phosphate + 9 L-glutamate + 4 L-methionine + 14 L-alanine + 8 L-glutamine + 187 ADP + 8 L-aspartate + 15 L-glycine + 12 L-arginine + 5 L-asparagine + 10 L-serine + 2 L-histidine + 10 L-isoleucine + 5 L-proline + 2 L-threonine + L-tryptophan + 6 L-tyrosine + 8 L-leucine + 11 L-lysine + 3 L-phenylalanine + 12 L-valine  (cytoplasm)

20756. YOL038W folding into c (YOL038W_folding_c)
   YOL038W_peptide → YOL038W_folding  (cytoplasm)

20757. YOL038W Misfolding (YOL038W_misfold_c)
   YOL038W_folding → YOL038W_misfolding  (cytoplasm)

20758. YOL038W Misfolding (YOL038W_degradation_misfolding_c)
   YOL038W_misfolding → YOL038W_subunit  (cytoplasm)

20759. r_YOL038W_subunit_degradation
   330 H2O + 330 ATP + YOL038W_subunit → 330 H+ + 330 phosphate + 22 L-glutamate + 2 L-methionine + 13 L-alanine + 16 L-glutamine + 330 ADP + 13 L-aspartate + 15 L-glycine + 16 L-arginine + 7 L-asparagine + 23 L-serine + 4 L-cysteine + 4 L-histidine + 14 L-isoleucine + 10 L-proline + 17 L-threonine + L-tryptophan + 9 L-tyrosine + 18 L-leucine + 19 L-lysine + 6 L-phenylalanine + 26 L-valine  (cytoplasm)

20760. YOL039W folding into c (YOL039W_folding_c)
   YOL039W_peptide → YOL039W_folding  (cytoplasm)

20761. YOL039W Misfolding (YOL039W_misfold_c)
   YOL039W_folding → YOL039W_misfolding  (cytoplasm)

20762. YOL039W Misfolding (YOL039W_degradation_misfolding_c)
   YOL039W_misfolding → YOL039W_subunit  (cytoplasm)

20763. r_YOL039W_subunit_degradation
   137 H2O + 137 ATP + YOL039W_subunit → 137 H+ + 137 phosphate + 16 L-glutamate + 3 L-methionine + 22 L-alanine + 137 ADP + 8 L-aspartate + 10 L-glycine + 3 L-asparagine + 8 L-serine + 5 L-isoleucine + 3 L-proline + 3 L-threonine + 2 L-tyrosine + 10 L-leucine + 7 L-lysine + 2 L-phenylalanine + 5 L-valine  (cytoplasm)

20764. YOL040C folding into c (YOL040C_folding_c)
   YOL040C_peptide → YOL040C_folding  (cytoplasm)

20765. YOL040C Misfolding (YOL040C_misfold_c)
   YOL040C_folding → YOL040C_misfolding  (cytoplasm)

20766. YOL040C Misfolding (YOL040C_degradation_misfolding_c)
   YOL040C_misfolding → YOL040C_subunit  (cytoplasm)

20767. r_YOL040C_subunit_degradation
   184 H2O + 184 ATP + YOL040C_subunit → 184 H+ + 184 phosphate + 9 L-glutamate + 9 L-methionine + 14 L-alanine + 2 L-glutamine + 184 ADP + 2 L-aspartate + 10 L-glycine + 14 L-arginine + 5 L-asparagine + 7 L-serine + 4 L-histidine + 7 L-isoleucine + 9 L-proline + 8 L-threonine + 4 L-tyrosine + 9 L-leucine + 12 L-lysine + 7 L-phenylalanine + 11 L-valine  (cytoplasm)

20768. YOL120C folding into c (YOL120C_folding_c)
   YOL120C_peptide → YOL120C_folding  (cytoplasm)

20769. YOL120C Misfolding (YOL120C_misfold_c)
   YOL120C_folding → YOL120C_misfolding  (cytoplasm)

20770. YOL120C Misfolding (YOL120C_degradation_misfolding_c)
   YOL120C_misfolding → YOL120C_subunit  (cytoplasm)

20771. r_YOL120C_subunit_degradation
   241 H2O + 241 ATP + YOL120C_subunit → 241 H+ + 241 phosphate + 5 L-glutamate + 3 L-methionine + 20 L-alanine + 4 L-glutamine + 241 ADP + 6 L-aspartate + 15 L-glycine + 22 L-arginine + 6 L-asparagine + 9 L-serine + L-cysteine + 5 L-histidine + 8 L-isoleucine + 9 L-proline + 13 L-threonine + 2 L-tyrosine + 15 L-leucine + 19 L-lysine + 9 L-phenylalanine + 16 L-valine  (cytoplasm)

20772. YOL121C folding into c (YOL121C_folding_c)
   YOL121C_peptide → YOL121C_folding  (cytoplasm)

20773. YOL121C Misfolding (YOL121C_misfold_c)
   YOL121C_folding → YOL121C_misfolding  (cytoplasm)

20774. YOL121C Misfolding (YOL121C_degradation_misfolding_c)
   YOL121C_misfolding → YOL121C_subunit  (cytoplasm)

20775. r_YOL121C_subunit_degradation
   187 H2O + 187 ATP + YOL121C_subunit → 187 H+ + 187 phosphate + 9 L-glutamate + 4 L-methionine + 13 L-alanine + 8 L-glutamine + 187 ADP + 8 L-aspartate + 15 L-glycine + 12 L-arginine + 5 L-asparagine + 10 L-serine + 2 L-histidine + 10 L-isoleucine + 6 L-proline + 2 L-threonine + L-tryptophan + 6 L-tyrosine + 8 L-leucine + 11 L-lysine + 3 L-phenylalanine + 12 L-valine  (cytoplasm)

20776. YOL127W folding into c (YOL127W_folding_c)
   YOL127W_peptide → YOL127W_folding  (cytoplasm)

20777. YOL127W Misfolding (YOL127W_misfold_c)
   YOL127W_folding → YOL127W_misfolding  (cytoplasm)

20778. YOL127W Misfolding (YOL127W_degradation_misfolding_c)
   YOL127W_misfolding → YOL127W_subunit  (cytoplasm)

20779. r_YOL127W_subunit_degradation
   184 H2O + 184 ATP + YOL127W_subunit → 184 H+ + 184 phosphate + 5 L-glutamate + 4 L-methionine + 19 L-alanine + 3 L-glutamine + 184 ADP + 6 L-aspartate + 5 L-glycine + 7 L-arginine + 7 L-asparagine + 6 L-serine + L-histidine + 7 L-isoleucine + 6 L-proline + 10 L-threonine + 8 L-tyrosine + 11 L-leucine + 22 L-lysine + 2 L-phenylalanine + 14 L-valine  (cytoplasm)

20780. YOR039W folding into c (YOR039W_folding_c)
   YOR039W_peptide → YOR039W_folding  (cytoplasm)

20781. YOR039W Misfolding (YOR039W_misfold_c)
   YOR039W_folding → YOR039W_misfolding  (cytoplasm)

20782. YOR039W Misfolding (YOR039W_degradation_misfolding_c)
   YOR039W_misfolding → YOR039W_subunit  (cytoplasm)

20783. r_YOR039W_subunit_degradation
   335 H2O + 335 ATP + YOR039W_subunit → 335 H+ + 335 phosphate + 15 L-glutamate + 9 L-methionine + 7 L-alanine + 12 L-glutamine + 335 ADP + 24 L-aspartate + 16 L-glycine + 14 L-arginine + 5 L-asparagine + 19 L-serine + 6 L-cysteine + 7 L-histidine + 13 L-isoleucine + 11 L-proline + 11 L-threonine + 2 L-tryptophan + 14 L-tyrosine + 26 L-leucine + 19 L-lysine + 12 L-phenylalanine + 17 L-valine  (cytoplasm)

20784. YOR061W folding into c (YOR061W_folding_c)
   YOR061W_peptide → YOR061W_folding  (cytoplasm)

20785. YOR061W Misfolding (YOR061W_misfold_c)
   YOR061W_folding → YOR061W_misfolding  (cytoplasm)

20786. YOR061W Misfolding (YOR061W_degradation_misfolding_c)
   YOR061W_misfolding → YOR061W_subunit  (cytoplasm)

20787. r_YOR061W_subunit_degradation
   440 H2O + 440 ATP + YOR061W_subunit → 440 H+ + 440 phosphate + 20 L-glutamate + 9 L-methionine + 13 L-alanine + 11 L-glutamine + 440 ADP + 21 L-aspartate + 18 L-glycine + 15 L-arginine + 17 L-asparagine + 16 L-serine + 5 L-cysteine + 8 L-histidine + 23 L-isoleucine + 17 L-proline + 16 L-threonine + 5 L-tryptophan + 21 L-tyrosine + 34 L-leucine + 31 L-lysine + 14 L-phenylalanine + 26 L-valine  (cytoplasm)

20788. YOR063W folding into c (YOR063W_folding_c)
   YOR063W_peptide → YOR063W_folding  (cytoplasm)

20789. YOR063W Misfolding (YOR063W_misfold_c)
   YOR063W_folding → YOR063W_misfolding  (cytoplasm)

20790. YOR063W Misfolding (YOR063W_degradation_misfolding_c)
   YOR063W_misfolding → YOR063W_subunit  (cytoplasm)

20791. r_YOR063W_subunit_degradation
   503 H2O + 503 ATP + YOR063W_subunit → 503 H+ + 503 phosphate + 20 L-glutamate + 8 L-methionine + 33 L-alanine + 7 L-glutamine + 503 ADP + 16 L-aspartate + 31 L-glycine + 33 L-arginine + 8 L-asparagine + 21 L-serine + 2 L-cysteine + 17 L-histidine + 18 L-isoleucine + 14 L-proline + 27 L-threonine + 7 L-tryptophan + 12 L-tyrosine + 21 L-leucine + 43 L-lysine + 15 L-phenylalanine + 35 L-valine  (cytoplasm)

20792. YOR096W folding into c (YOR096W_folding_c)
   YOR096W_peptide → YOR096W_folding  (cytoplasm)

20793. YOR096W Misfolding (YOR096W_misfold_c)
   YOR096W_folding → YOR096W_misfolding  (cytoplasm)

20794. YOR096W Misfolding (YOR096W_degradation_misfolding_c)
   YOR096W_misfolding → YOR096W_subunit  (cytoplasm)

20795. r_YOR096W_subunit_degradation
   247 H2O + 247 ATP + YOR096W_subunit → 247 H+ + 247 phosphate + 15 L-glutamate + 2 L-methionine + 13 L-alanine + 14 L-glutamine + 247 ADP + 7 L-aspartate + 7 L-glycine + 13 L-arginine + 3 L-asparagine + 12 L-serine + 4 L-histidine + 12 L-isoleucine + 11 L-proline + 9 L-threonine + 3 L-tyrosine + 21 L-leucine + 19 L-lysine + 9 L-phenylalanine + 17 L-valine  (cytoplasm)

20796. YOR117W folding into c (YOR117W_folding_c)
   YOR117W_peptide → YOR117W_folding  (cytoplasm)

20797. YOR117W Misfolding (YOR117W_misfold_c)
   YOR117W_folding → YOR117W_misfolding  (cytoplasm)

20798. YOR117W Misfolding (YOR117W_degradation_misfolding_c)
   YOR117W_misfolding → YOR117W_subunit  (cytoplasm)

20799. r_YOR117W_subunit_degradation
   564 H2O + 564 ATP + YOR117W_subunit → 564 H+ + 564 phosphate + 36 L-glutamate + 14 L-methionine + 36 L-alanine + 20 L-glutamine + 564 ADP + 37 L-aspartate + 23 L-glycine + 24 L-arginine + 21 L-asparagine + 26 L-serine + L-cysteine + 3 L-histidine + 21 L-isoleucine + 16 L-proline + 24 L-threonine + L-tryptophan + 6 L-tyrosine + 48 L-leucine + 33 L-lysine + 13 L-phenylalanine + 32 L-valine  (cytoplasm)

20800. YOR157C folding into c (YOR157C_folding_c)
   YOR157C_peptide → YOR157C_folding  (cytoplasm)

20801. YOR157C Misfolding (YOR157C_misfold_c)
   YOR157C_folding → YOR157C_misfolding  (cytoplasm)

20802. YOR157C Misfolding (YOR157C_degradation_misfolding_c)
   YOR157C_misfolding → YOR157C_subunit  (cytoplasm)

20803. r_YOR157C_subunit_degradation
   339 H2O + 339 ATP + YOR157C_subunit → 339 H+ + 339 phosphate + 14 L-glutamate + 5 L-methionine + 26 L-alanine + 12 L-glutamine + 339 ADP + 13 L-aspartate + 21 L-glycine + 8 L-arginine + 13 L-asparagine + 21 L-serine + 4 L-cysteine + 9 L-histidine + 18 L-isoleucine + 7 L-proline + 18 L-threonine + 3 L-tryptophan + 9 L-tyrosine + 21 L-leucine + 15 L-lysine + 6 L-phenylalanine + 19 L-valine  (cytoplasm)

20804. YOR182C folding into c (YOR182C_folding_c)
   YOR182C_peptide → YOR182C_folding  (cytoplasm)

20805. YOR182C Misfolding (YOR182C_misfold_c)
   YOR182C_folding → YOR182C_misfolding  (cytoplasm)

20806. YOR182C Misfolding (YOR182C_degradation_misfolding_c)
   YOR182C_misfolding → YOR182C_subunit  (cytoplasm)

20807. r_YOR182C_subunit_degradation
   81 H2O + 81 ATP + YOR182C_subunit → 81 H+ + 81 phosphate + 2 L-glutamate + 3 L-methionine + 4 L-alanine + 2 L-glutamine + 81 ADP + 5 L-glycine + 7 L-arginine + 3 L-asparagine + 3 L-serine + L-histidine + 5 L-proline + 4 L-threonine + 2 L-tyrosine + 4 L-leucine + 11 L-lysine + L-phenylalanine + 7 L-valine  (cytoplasm)

20808. YOR234C folding into c (YOR234C_folding_c)
   YOR234C_peptide → YOR234C_folding  (cytoplasm)

20809. YOR234C Misfolding (YOR234C_misfold_c)
   YOR234C_folding → YOR234C_misfolding  (cytoplasm)

20810. YOR234C Misfolding (YOR234C_degradation_misfolding_c)
   YOR234C_misfolding → YOR234C_subunit  (cytoplasm)

20811. r_YOR234C_subunit_degradation
   139 H2O + 139 ATP + YOR234C_subunit → 139 H+ + 139 phosphate + 4 L-glutamate + 3 L-methionine + 8 L-alanine + 3 L-glutamine + 139 ADP + 8 L-glycine + 11 L-arginine + 7 L-asparagine + 9 L-serine + 3 L-histidine + 6 L-isoleucine + 4 L-proline + 5 L-threonine + L-tryptophan + 6 L-tyrosine + 6 L-leucine + 9 L-lysine + 4 L-phenylalanine + 11 L-valine  (cytoplasm)

20812. YOR259C folding into c (YOR259C_folding_c)
   YOR259C_peptide → YOR259C_folding  (cytoplasm)

20813. YOR259C Misfolding (YOR259C_misfold_c)
   YOR259C_folding → YOR259C_misfolding  (cytoplasm)

20814. YOR259C Misfolding (YOR259C_degradation_misfolding_c)
   YOR259C_misfolding → YOR259C_subunit  (cytoplasm)

20815. r_YOR259C_subunit_degradation
   568 H2O + 568 ATP + YOR259C_subunit → 568 H+ + 568 phosphate + 45 L-glutamate + 12 L-methionine + 28 L-alanine + 21 L-glutamine + 568 ADP + 29 L-aspartate + 32 L-glycine + 31 L-arginine + 15 L-asparagine + 17 L-serine + 2 L-cysteine + 9 L-histidine + 34 L-isoleucine + 22 L-proline + 25 L-threonine + 9 L-tyrosine + 38 L-leucine + 32 L-lysine + 16 L-phenylalanine + 21 L-valine  (cytoplasm)

20816. YOR261C folding into c (YOR261C_folding_c)
   YOR261C_peptide → YOR261C_folding  (cytoplasm)

20817. YOR261C Misfolding (YOR261C_misfold_c)
   YOR261C_folding → YOR261C_misfolding  (cytoplasm)

20818. YOR261C Misfolding (YOR261C_degradation_misfolding_c)
   YOR261C_misfolding → YOR261C_subunit  (cytoplasm)

20819. r_YOR261C_subunit_degradation
   439 H2O + 439 ATP + YOR261C_subunit → 439 H+ + 439 phosphate + 28 L-glutamate + 5 L-methionine + 16 L-alanine + 16 L-glutamine + 439 ADP + 27 L-aspartate + 14 L-glycine + 11 L-arginine + 26 L-asparagine + 20 L-serine + 3 L-cysteine + 8 L-histidine + 26 L-isoleucine + 10 L-proline + 17 L-threonine + 2 L-tryptophan + 7 L-tyrosine + 39 L-leucine + 34 L-lysine + 7 L-phenylalanine + 23 L-valine  (cytoplasm)

20820. YOR267C folding into c (YOR267C_folding_c)
   YOR267C_peptide → YOR267C_folding  (cytoplasm)

20821. YOR267C Misfolding (YOR267C_misfold_c)
   YOR267C_folding → YOR267C_misfolding  (cytoplasm)

20822. YOR267C Misfolding (YOR267C_degradation_misfolding_c)
   YOR267C_misfolding → YOR267C_subunit  (cytoplasm)

20823. r_YOR267C_subunit_degradation
   986 H2O + 986 ATP + YOR267C_subunit → 986 H+ + 986 phosphate + 36 L-glutamate + 16 L-methionine + 43 L-alanine + 45 L-glutamine + 986 ADP + 56 L-aspartate + 28 L-glycine + 31 L-arginine + 67 L-asparagine + 72 L-serine + 19 L-cysteine + 47 L-histidine + 36 L-isoleucine + 40 L-proline + 45 L-threonine + 3 L-tryptophan + 21 L-tyrosine + 42 L-leucine + 56 L-lysine + 20 L-phenylalanine + 37 L-valine  (cytoplasm)

20824. YOR293W folding into c (YOR293W_folding_c)
   YOR293W_peptide → YOR293W_folding  (cytoplasm)

20825. YOR293W Misfolding (YOR293W_misfold_c)
   YOR293W_folding → YOR293W_misfolding  (cytoplasm)

20826. YOR293W Misfolding (YOR293W_degradation_misfolding_c)
   YOR293W_misfolding → YOR293W_subunit  (cytoplasm)

20827. r_YOR293W_subunit_degradation
   136 H2O + 136 ATP + YOR293W_subunit → 136 H+ + 136 phosphate + 10 L-glutamate + 3 L-methionine + 3 L-alanine + 9 L-glutamine + 136 ADP + 3 L-aspartate + 4 L-glycine + 6 L-arginine + 5 L-asparagine + 3 L-serine + 3 L-histidine + 5 L-isoleucine + 5 L-proline + 7 L-threonine + L-tryptophan + 11 L-tyrosine + 9 L-leucine + 9 L-lysine + 3 L-phenylalanine + 7 L-valine  (cytoplasm)

20828. YOR312C folding into c (YOR312C_folding_c)
   YOR312C_peptide → YOR312C_folding  (cytoplasm)

20829. YOR312C Misfolding (YOR312C_misfold_c)
   YOR312C_folding → YOR312C_misfolding  (cytoplasm)

20830. YOR312C Misfolding (YOR312C_degradation_misfolding_c)
   YOR312C_misfolding → YOR312C_subunit  (cytoplasm)